Transport, Inner Membrane in an organism or community that the file does not name
Subsystem of 1350 (emmaatlls/git_repository_emma), a genome-scale metabolic model of an organism or community that the file does not name. It holds 162 reactions and 120 genes.
The model file names no subsystems; reactions are grouped by the subsystem or pathway that their identifiers have in BiGG, VMH, KEGG or MetaCyc, so a group may be only a fragment of its pathway.

1. 1,2 diacylglycerol transport via flipping (periplasm to cytoplasm, n-C16:0)
   1,2-Diacyl-sn-glycerol (dihexadecanoyl, n-C16:0) [periplasm] → 1,2-Diacyl-sn-glycerol (dihexadecanoyl, n-C16:0) [cytosol]

2. 1,2 diacylglycerol transport via flipping (periplasm to cytoplasm, n-C16:1)
   1,2-Diacyl-sn-glycerol (dihexadec-9-enoyl, n-C16:1) [periplasm] → 1,2-Diacyl-sn-glycerol (dihexadec-9-enoyl, n-C16:1) [cytosol]

3. 1,2 diacylglycerol transport via flipping (periplasm to cytoplasm, n-C18:0)
   1,2-Diacyl-sn-glycerol (dioctadecanoyl, n-C18:0) [periplasm] → 1,2-Diacyl-sn-glycerol (dioctadecanoyl, n-C18:0) [cytosol]

4. 2-Acyl-sn-glycero-3-phosphatidate (n-C14:1) transporter via facilitated diffusion (periplasm)
   2-tetradec-7-enoyl-sn-glycerol 3-phosphate [periplasm] → 2-tetradec-7-enoyl-sn-glycerol 3-phosphate [cytosol]

5. 2-Acyl-sn-glycero-3-phosphoethanolamine (n-C12:0) transporter via facilitated diffusion (periplasm)
   2-Acyl-sn-glycero-3-phosphoethanolamine (n-C12:0) [periplasm] → 2-Acyl-sn-glycero-3-phosphoethanolamine (n-C12:0) [cytosol]

6. 2-Acyl-sn-glycero-3-phosphoethanolamine (n-C14:1) transporter via facilitated diffusion (periplasm)
   2-Acyl-sn-glycero-3-phosphoethanolamine (n-C14:1) [periplasm] → 2-Acyl-sn-glycero-3-phosphoethanolamine (n-C14:1) [cytosol]

7. 2-Acyl-sn-glycero-3-phosphoethanolamine (n-C16:0) transporter via facilitated diffusion (periplasm)
   2-Acyl-sn-glycero-3-phosphoethanolamine (n-C16:0) [periplasm] → 2-Acyl-sn-glycero-3-phosphoethanolamine (n-C16:0) [cytosol]

8. 2-Acyl-sn-glycero-3-phosphoethanolamine (n-C18:0) transporter via facilitated diffusion (periplasm)
   2-Acyl-sn-glycero-3-phosphoethanolamine (n-C18:0) [periplasm] → 2-Acyl-sn-glycero-3-phosphoethanolamine (n-C18:0) [cytosol]

9. 2-Acyl-sn-glycero-3-phosphoglycerol (n-C12:0) transporter via facilitated diffusion (periplasm)
   2-Acyl-sn-glycero-3-phosphoglycerol (n-C12:0) [periplasm] → 2-Acyl-sn-glycero-3-phosphoglycerol (n-C12:0) [cytosol]

10. 2-Acyl-sn-glycero-3-phosphoglycerol (n-C14:0) transporter via facilitated diffusion (periplasm)
   2-Acyl-sn-glycero-3-phosphoglycerol (n-C14:0) [periplasm] → 2-Acyl-sn-glycero-3-phosphoglycerol (n-C14:0) [cytosol]

11. 2-Acyl-sn-glycero-3-phosphoglycerol (n-C14:1) transporter via facilitated diffusion (periplasm)
   2-Acyl-sn-glycero-3-phosphoglycerol (n-C14:1) [periplasm] → 2-Acyl-sn-glycero-3-phosphoglycerol (n-C14:1) [cytosol]

12. 2-Acyl-sn-glycero-3-phosphoglycerol (n-C16:1) transporter via facilitated diffusion (periplasm)
   2-Acyl-sn-glycero-3-phosphoglycerol (n-C16:1) [periplasm] → 2-Acyl-sn-glycero-3-phosphoglycerol (n-C16:1) [cytosol]

13. 2-Acyl-sn-glycero-3-phosphoglycerol (n-C18:0) transporter via facilitated diffusion (periplasm)
   2-Acyl-sn-glycero-3-phosphoglycerol (n-C18:0) [periplasm] → 2-Acyl-sn-glycero-3-phosphoglycerol (n-C18:0) [cytosol]

14. 2-Acyl-sn-glycero-3-phosphoglycerol (n-C18:1) transporter via facilitated diffusion (periplasm)
   2-Acyl-sn-glycero-3-phosphoglycerol (n-C18:1) [periplasm] → 2-Acyl-sn-glycero-3-phosphoglycerol (n-C18:1) [cytosol]

15. H+/Isovalerate symport (periplasm)
   3-Methylbutanoic acid [periplasm] + H+ [periplasm] → 3-Methylbutanoic acid [cytosol] + H+ [cytosol]
   Genes: PHODBB_03173

16. Na+/Isovalerate symport (periplasm)
   3-Methylbutanoic acid [periplasm] + Sodium [periplasm] → 3-Methylbutanoic acid [cytosol] + Sodium [cytosol]
   Genes: PHODBB_03173

17. 3OXOADPt LPAREN pp RPAREN
   3-Oxoadipate [periplasm] + H+ [periplasm] → 3-Oxoadipate [cytosol] + H+ [cytosol]

18. 4-aminobutyrate transport in via proton symport (periplasm)
   4-Aminobutanoate [periplasm] + H+ [periplasm] → 4-Aminobutanoate [cytosol] + H+ [cytosol]
   Genes: PHODBB_03016

19. Acetaldehyde reversible transport (periplasm)
   Acetaldehyde [periplasm] ⇌ Acetaldehyde [cytosol]
   Genes: none (spontaneous)

20. N-Acetyl-D-glucosamine transport via PEP:Pyr PTS  (periplasm)
   N-Acetyl-D-glucosamine [periplasm] + Phosphoenolpyruvate [cytosol] → N-Acetyl-D-glucosamine 6-phosphate [cytosol] + Pyruvate [cytosol]
   Genes: PHODBB_03329 or PHODBB_03333

21. Acetate reversible transport via proton symport (periplasm)
   Acetate [periplasm] + H+ [periplasm] → Acetate [cytosol] + H+ [cytosol]
   Genes: PHODBB_03173

22. Na+/Acetate symport (periplasm)
   Acetate [periplasm] + Sodium [periplasm] → Acetate [cytosol] + Sodium [cytosol]
   Genes: PHODBB_03173

23. Adenine transport via proton symport (reversible) (periplasm)
   Adenine [periplasm] + H+ [periplasm] → Adenine [cytosol] + H+ [cytosol]
   Genes: PHODBB_01299

24. AEP transport via ABC system periplasm
   2-Aminoethylphosphonate [periplasm] + ATP [cytosol] + H2O [cytosol] → 2-Aminoethylphosphonate [cytosol] + ADP [cytosol] + H+ [cytosol] + Phosphate [cytosol]
   Genes: PHODBB_01446 or PHODBB_02862

25. Quorum signal AI-2 exporter
   (2R,4S)-2-methyl-2,3,3,4-tetrahydroxytetrahydrofuran [cytosol] → (2R,4S)-2-methyl-2,3,3,4-tetrahydroxytetrahydrofuran [periplasm]
   Genes: PHODBB_01119

26. D-alanyl-D-alanine (DalaDala) transport via ABC system (periplasm)
   D-Alanyl-D-alanine [periplasm] + ATP [cytosol] + H2O [cytosol] → ADP [cytosol] + D-Alanyl-D-alanine [cytosol] + H+ [cytosol] + Phosphate [cytosol]
   Genes: (PHODBB_00914 and PHODBB_01290 and PHODBB_02243 and PHODBB_02245) or (PHODBB_01290 and PHODBB_02243 and PHODBB_02244 and PHODBB_02245) or (PHODBB_01406 and PHODBB_01978 and PHODBB_02245 and PHODBB_02760) or (PHODBB_00914 and PHODBB_01975 and PHODBB_01977 and PHODBB_02243 and PHODBB_02244) or (PHODBB_01406 and PHODBB_01407 and PHODBB_01977 and PHODBB_01978 and PHODBB_02245) or (PHODBB_01406 and PHODBB_01407 and PHODBB_01978 and PHODBB_02245 and PHODBB_02760)

27. L-alanine transport via ABC system (periplasm)
   L-Alanine [periplasm] + ATP [cytosol] + H2O [cytosol] → ADP [cytosol] + L-Alanine [cytosol] + H+ [cytosol] + Phosphate [cytosol]
   Genes: (PHODBB_01189 and PHODBB_01190) or (PHODBB_01187 and PHODBB_01189 and PHODBB_01191) or (PHODBB_01189 and PHODBB_01190 and PHODBB_01191) or (PHODBB_01344 and PHODBB_01345 and PHODBB_01346 and PHODBB_01347 and PHODBB_01348)

28. L-alanine transport in via proton symport (periplasm)
   L-Alanine [periplasm] + H+ [periplasm] → L-Alanine [cytosol] + H+ [cytosol]
   Genes: PHODBB_02293

29. Arginine/agmatine antiport (periplasm)
   Agmatine [cytosol] + L-Arginine [periplasm] ⇌ Agmatine [periplasm] + L-Arginine [cytosol]

30. L-arginine transport via ABC system (periplasm), EC 3.6.3.21
   L-Arginine [periplasm] + ATP [cytosol] + H2O [cytosol] → ADP [cytosol] + L-Arginine [cytosol] + H+ [cytosol] + Phosphate [cytosol]
   Genes: PHODBB_03409

31. L lysine transport in via proton symport  periplasm
   L-Arginine [periplasm] + H+ [periplasm] → L-Arginine [cytosol] + H+ [cytosol]
   Genes: PHODBB_02771

32. L-aspartate transport via ABC system (periplasm), EC 3.6.3.21
   L-Aspartate [periplasm] + ATP [cytosol] + H2O [cytosol] → ADP [cytosol] + L-Aspartate [cytosol] + H+ [cytosol] + Phosphate [cytosol]
   Genes: PHODBB_03409 or (PHODBB_03409 and PHODBB_03411)

33. L-aspartate transport in via proton symport (periplasm)
   L-Aspartate [periplasm] + H+ [periplasm] → L-Aspartate [cytosol] + H+ [cytosol]
   Genes: PHODBB_02661

34. Beta-alanine transport in via proton symport (periplasm)
   Beta-Alanine [periplasm] + H+ [periplasm] → Beta-Alanine [cytosol] + H+ [cytosol]
   Genes: PHODBB_02293 or PHODBB_03016

35. Butyrate transport via proton symport, reversible (periplasm)
   Butyrate (n-C4:0) [periplasm] + H+ [periplasm] → Butyrate (n-C4:0) [cytosol] + H+ [cytosol]
   Genes: PHODBB_03173

36. Butyrate transport via sodium symport (periplasm)
   Butyrate (n-C4:0) [periplasm] + Sodium [periplasm] → Butyrate (n-C4:0) [cytosol] + Sodium [cytosol]
   Genes: PHODBB_03173

37. Catechol transport via diffusion   periplasm
   Catechol [periplasm] ⇌ Catechol [cytosol]

38. Cadmium (Cd+2) transport out via proton antiport (periplasm)
   Cadmium [cytosol] + H+ [periplasm] + Potassium [periplasm] → Cadmium [periplasm] + H+ [cytosol] + Potassium [cytosol]
   Genes: PHODBB_03374

39. Cellobiose transport via PEPPyr PTS
   Cellobiose [extracellular space] + Phosphoenolpyruvate [cytosol] → 6-Phospho-beta-D-glucosyl-(1,4)-D-glucose [cytosol] + Pyruvate [cytosol]
   Genes: PHODBB_03329

40. L-Cysteinylglycine (Cys-Gly) transport via ABC system (periplasm)
   ATP [cytosol] + Cys Gly [periplasm] + H2O [cytosol] → ADP [cytosol] + Cys Gly [cytosol] + H+ [cytosol] + Phosphate [cytosol]
   Genes: (PHODBB_01406 and PHODBB_01978 and PHODBB_02245 and PHODBB_02760) or (PHODBB_01406 and PHODBB_01407 and PHODBB_01977 and PHODBB_01978 and PHODBB_02245) or (PHODBB_01406 and PHODBB_01407 and PHODBB_01978 and PHODBB_02245 and PHODBB_02760)

41. Chitobiose transport via PEP:Pyr PTS (periplasm)
   N,N'-diacetylchitobiose [periplasm] + Phosphoenolpyruvate [cytosol] → Diacetylchitobiose-6-phosphate [cytosol] + Pyruvate [cytosol]
   Genes: PHODBB_03329

42. Citrate proton symport periplasm
   Citrate [periplasm] + H+ [periplasm] → Citrate [cytosol] + H+ [cytosol]
   Genes: PHODBB_00878

43. Citrate transport periplasm
   Citrate [periplasm] → Citrate [cytosol]
   Genes: PHODBB_02429

44. CO2 transporter via diffusion (periplasm)
   CO2 [periplasm] ⇌ CO2 [cytosol]
   Genes: none (spontaneous)

45. Cobalt transport out via proton antiporter (periplasm)
   Co2+ [cytosol] + H+ [periplasm] + Potassium [periplasm] → Co2+ [periplasm] + H+ [cytosol] + Potassium [cytosol]
   Genes: PHODBB_03374

46. Creatine transport via proton symport  reversible  periplasm
   Creatine cytosol [periplasm] + H+ [periplasm] → Creatine cytosol [cytosol] + H+ [cytosol]

47. Crotonobetaine transport via ABC system (periplasm)
   ATP [cytosol] + Crotonobetaine [periplasm] + H2O [cytosol] → ADP [cytosol] + Crotonobetaine [cytosol] + H+ [cytosol] + Phosphate [cytosol]
   Genes: PHODBB_02057

48. Cronobetaine outward transport (H+ antiport)
   Crotonobetaine [periplasm] + H+ [periplasm] ⇌ Crotonobetaine [cytosol] + H+ [cytosol]
   Genes: PHODBB_01936

49. Copper transport via ABC system (periplasm), EC 3.6.3.4
   ATP [cytosol] + Copper [periplasm] + H2O [cytosol] → ADP [cytosol] + Copper [cytosol] + H+ [cytosol] + Phosphate [cytosol]
   Genes: PHODBB_01521

50. Cyanate transport via proton symport  periplasm
   Hydrogen cyanide [periplasm] + H+ [periplasm] → Hydrogen cyanide [cytosol] + H+ [cytosol]
   Genes: PHODBB_01790

51. D-alanine transport via ABC peptide transporter
   D-Alanine [periplasm] + ATP [cytosol] + H2O [cytosol] → ADP [cytosol] + D-Alanine [cytosol] + H+ [cytosol] + Phosphate [cytosol]
   Genes: PHODBB_01190 and PHODBB_01191

52. D-alanine transport in via proton symport (periplasm)
   D-Alanine [periplasm] + H+ [periplasm] → D-Alanine [cytosol] + H+ [cytosol]
   Genes: PHODBB_02293

53. D-arabinose transport via proton antiport (periplasm)
   D Arabinose [cytosol] + H+ [periplasm] → D Arabinose [periplasm] + H+ [cytosol]
   Genes: PHODBB_00927

54. D-serine transport in via proton symport (periplasm)
   H+ [periplasm] + D-Serine [periplasm] → H+ [cytosol] + D-Serine [cytosol]
   Genes: PHODBB_02293

55. Ethanolamine transport in via proton symport
   Ethanolamine [periplasm] + H+ [periplasm] → Ethanolamine [cytosol] + H+ [cytosol]
   Genes: PHODBB_03209

56. Ethanol reversible transport via diffusion (periplasm)
   Ethanol [periplasm] ⇌ Ethanol [cytosol]
   Genes: none (spontaneous)

57. Fatty-acid--CoA ligase (pentanoate / valerate transport via vectoral Co-A coupling)
   ATP [cytosol] + Coenzyme A [cytosol] + H+ [periplasm] + Pentanoate [periplasm] → AMP [cytosol] + H+ [cytosol] + Diphosphate [cytosol] + Pentanoyl-CoA [cytosol]
   Genes: PHODBB_02431 or PHODBB_02686

58. Formaldehyde transport via diffusion (periplasm)
   Formaldehyde [periplasm] ⇌ Formaldehyde [cytosol]
   Genes: none (spontaneous)

59. Iron (III) transport via ABC system (GTP) (periplasm)
   Iron (Fe3+) [periplasm] + GTP [cytosol] + H2O [cytosol] → Iron (Fe3+) [cytosol] + GDP [cytosol] + H+ [cytosol] + Phosphate [cytosol]
   Genes: PHODBB_00247

60. Enterochelin transport2 via ABC system periplasm
   ATP [cytosol] + Enterochelin [cytosol] + H2O [cytosol] → ADP [cytosol] + Enterochelin [periplasm] + H+ [cytosol] + Phosphate [cytosol]
   Genes: PHODBB_01276 or PHODBB_02908

61. Enterochelin transport (secretion)
   Enterochelin [cytosol] + H+ [periplasm] → Enterochelin [periplasm] + H+ [cytosol]
   Genes: PHODBB_03272

62. Fructose transport via PEP:Pyr PTS (f6p generating) (periplasm)
   D-Fructose [periplasm] + Phosphoenolpyruvate [cytosol] → D-Fructose 6-phosphate [cytosol] + Pyruvate [cytosol]
   Genes: PHODBB_03329 or PHODBB_03333

63. D-fructose transport via PEP:Pyr PTS (periplasm)
   D-Fructose [periplasm] + Phosphoenolpyruvate [cytosol] → D-Fructose 1-phosphate [cytosol] + Pyruvate [cytosol]
   Genes: PHODBB_01208 or PHODBB_03329 or PHODBB_03330 or (PHODBB_03330 and PHODBB_03333)

64. Sn-glycerol-3-phosphocholine transport via ABC system (periplasm)
   ATP [cytosol] + Sn-Glycero-3-phosphocholine [periplasm] + H2O [cytosol] → ADP [cytosol] + Sn-Glycero-3-phosphocholine [cytosol] + H+ [cytosol] + Phosphate [cytosol]
   Genes: PHODBB_02053 or (PHODBB_01983 and PHODBB_02053) or (PHODBB_02053 and PHODBB_02434)

65. Sn-glycerol-3-phosphoethanolamine transport via ABC system (periplasm)
   ATP [cytosol] + Sn-Glycero-3-phosphoethanolamine [periplasm] + H2O [cytosol] → ADP [cytosol] + Sn-Glycero-3-phosphoethanolamine [cytosol] + H+ [cytosol] + Phosphate [cytosol]
   Genes: PHODBB_02053 or (PHODBB_01983 and PHODBB_02053) or (PHODBB_02053 and PHODBB_02434)

66. D-galactose transport via ABC system (periplasm), EC 3.6.3.17
   ATP [cytosol] + D-Galactose [periplasm] + H2O [cytosol] → ADP [cytosol] + D-Galactose [cytosol] + H+ [cytosol] + Phosphate [cytosol]
   Genes: PHODBB_02569 or (PHODBB_02594 and PHODBB_02596 and PHODBB_02597) or (PHODBB_02595 and PHODBB_02596 and PHODBB_02597) or (PHODBB_02594 and PHODBB_02595 and PHODBB_02596 and PHODBB_02597)

67. D-gluconate transport via proton symport, reversible (periplasm)
   D-Gluconate [periplasm] + H+ [periplasm] → D-Gluconate [cytosol] + H+ [cytosol]
   Genes: PHODBB_01392

68. D-glucuronate transport via proton symport, reversible (periplasm)
   D-Glucuronate [periplasm] + H+ [periplasm] → D-Glucuronate [cytosol] + H+ [cytosol]
   Genes: PHODBB_00735

69. D-glucose transport via ABC system (periplasm), EC 3.6.3.17
   ATP [cytosol] + D-Glucose [periplasm] + H2O [cytosol] → ADP [cytosol] + D-Glucose [cytosol] + H+ [cytosol] + Phosphate [cytosol]
   Genes: PHODBB_01273 or PHODBB_02569

70. D-glucose transport via PEP:Pyr PTS (periplasm)
   D-Glucose [periplasm] + Phosphoenolpyruvate [cytosol] → D-Glucose 6-phosphate [cytosol] + Pyruvate [cytosol]
   Genes: PHODBB_03329 or PHODBB_03333

71. D-glucose transport in via proton symport (periplasm)
   D-Glucose [periplasm] + H+ [periplasm] → D-Glucose [cytosol] + H+ [cytosol]
   Genes: PHODBB_02209

72. L-glutamate transport via ABC system (periplasm), EC 3.6.3.21
   ATP [cytosol] + L-Glutamate [periplasm] + H2O [cytosol] → ADP [cytosol] + L-Glutamate [cytosol] + H+ [cytosol] + Phosphate [cytosol]
   Genes: PHODBB_03409 or (PHODBB_03409 and PHODBB_03411)

73. Sn-Glycerol 3-phosphate transport via ABC system (periplasm), EC 3.6.3.20
   ATP [cytosol] + Glycerol 3-phosphate [periplasm] + H2O [cytosol] → ADP [cytosol] + Glycerol 3-phosphate [cytosol] + H+ [cytosol] + Phosphate [cytosol]
   Genes: PHODBB_02053 or (PHODBB_01983 and PHODBB_02053) or (PHODBB_02053 and PHODBB_02434)

74. Glycolate transport via sodium symport (periplasm)
   Glycolate [periplasm] + Sodium [periplasm] → Glycolate [cytosol] + Sodium [cytosol]
   Genes: PHODBB_03173

75. Glycerol transport via channel (periplasm)
   Glycerol [cytosol] ⇌ Glycerol [periplasm]
   Genes: none (spontaneous)

76. Guanine transport in via proton symport (periplasm)
   Guanine [periplasm] + H+ [periplasm] → Guanine [cytosol] + H+ [cytosol]
   Genes: PHODBB_01299

77. H2O transport via diffusion (periplasm)
   H2O [periplasm] ⇌ H2O [cytosol]
   Genes: PHODBB_02831 (can also be spontaneous)

78. S 3 Hydroxyacetylthio acid transport diffusion C40   periplasm
   3 Hydroxy 4 acetylthiobutanoic acid [periplasm] ⇌ 3 Hydroxy 4 acetylthiobutanoic acid [cytosol]

79. H+/K+ gastric/non-gastric P-ATPase and ABC ATPase (periplasm), EC 3.6.3.10, 3.6.3.12
   ATP [cytosol] + H2O [cytosol] + Potassium [periplasm] → ADP [cytosol] + H+ [periplasm] + Potassium [cytosol] + Phosphate [cytosol]
   Genes: PHODBB_01856

80. L-homoserineserine efflux via proton symport
   H+ [periplasm] + L-Homoserine [cytosol] → H+ [cytosol] + L-Homoserine [periplasm]
   Genes: PHODBB_00625 or PHODBB_02872

81. Hypoxanthine transport in via proton symport (periplasm)
   H+ [periplasm] + Hypoxanthine [periplasm] → H+ [cytosol] + Hypoxanthine [cytosol]
   Genes: PHODBB_01299

82. Hypoxanthine transport (periplasm)
   Hypoxanthine [periplasm] ⇌ Hypoxanthine [cytosol]

83. Isocitrate transport in via proton symport
   H+ [periplasm] + Isocitrate [periplasm] → H+ [cytosol] + Isocitrate [cytosol]
   Genes: PHODBB_00878

84. Isocitrate transport periplasm
   Isocitrate [periplasm] → Isocitrate [cytosol]
   Genes: PHODBB_02429

85. L-isoleucine transport via ABC system (periplasm)
   ATP [cytosol] + H2O [cytosol] + L-Isoleucine [periplasm] → ADP [cytosol] + H+ [cytosol] + L-Isoleucine [cytosol] + Phosphate [cytosol]
   Genes: PHODBB_03409 or (PHODBB_01189 and PHODBB_01190) or (PHODBB_01190 and PHODBB_01191) or (PHODBB_01187 and PHODBB_01189 and PHODBB_01191) or (PHODBB_01188 and PHODBB_01190 and PHODBB_01191) or (PHODBB_01189 and PHODBB_01190 and PHODBB_01191)

86. Isethionate transport via ABC system (periplasm)
   ATP [cytosol] + H2O [cytosol] + Isethionic acid [periplasm] → ADP [cytosol] + H+ [cytosol] + Isethionic acid [cytosol] + Phosphate [cytosol]
   Genes: PHODBB_00104 or (PHODBB_00104 and PHODBB_00106) or (PHODBB_00104 and PHODBB_00105 and PHODBB_00106)

87. Lactose transport via proton aniport (periplasm)
   H+ [periplasm] + Lactose [cytosol] → H+ [cytosol] + Lactose [periplasm]
   Genes: PHODBB_00927

88. L-leucine transport via ABC system (periplasm)
   ATP [cytosol] + H2O [cytosol] + L-Leucine [periplasm] → ADP [cytosol] + H+ [cytosol] + L-Leucine [cytosol] + Phosphate [cytosol]
   Genes: PHODBB_03409 or (PHODBB_01189 and PHODBB_01190) or (PHODBB_01190 and PHODBB_01191) or (PHODBB_01187 and PHODBB_01189 and PHODBB_01191) or (PHODBB_01188 and PHODBB_01190 and PHODBB_01191) or (PHODBB_01189 and PHODBB_01190 and PHODBB_01191) or (PHODBB_01344 and PHODBB_01345 and PHODBB_01346 and PHODBB_01347 and PHODBB_01348)

89. Maltohexaose transport via ABC system (periplasm)
   ATP [cytosol] + H2O [cytosol] + Maltohexaose [periplasm] → ADP [cytosol] + H+ [cytosol] + Maltohexaose [cytosol] + Phosphate [cytosol]
   Genes: (PHODBB_01983 and PHODBB_02346 and PHODBB_02935) or (PHODBB_01983 and PHODBB_02781 and PHODBB_02935)

90. Methanol reversible transport via diffusion (periplasm)
   Methanol [periplasm] ⇌ Methanol [cytosol]
   Genes: none (spontaneous)

91. 1-O-methyl-Beta-D-glucuronate transport via proton symport (periplasm)
   H+ [periplasm] + 1-O-methyl-Beta-D-glucuronate [periplasm] → H+ [cytosol] + 1-O-methyl-Beta-D-glucuronate [cytosol]
   Genes: PHODBB_01664

92. L-methionine transport via ABC system (periplasm)
   ATP [cytosol] + H2O [cytosol] + L-Methionine [periplasm] → ADP [cytosol] + H+ [cytosol] + L-Methionine [cytosol] + Phosphate [cytosol]
   Genes: PHODBB_03290 or PHODBB_03389 or PHODBB_03409

93. Nickel transport out via antiport (periplasm)
   H+ [periplasm] + Potassium [periplasm] + Nickel [cytosol] → H+ [cytosol] + Potassium [cytosol] + Nickel [periplasm]
   Genes: PHODBB_03374

94. Phosphatidate transport via ABC system (n-C12:0, periplasm)
   ATP [cytosol] + H2O [cytosol] + 1,2-didodecanoyl-sn-glycerol 3-phosphate [cytosol] → ADP [cytosol] + H+ [cytosol] + 1,2-didodecanoyl-sn-glycerol 3-phosphate [periplasm] + Phosphate [cytosol]
   Genes: PHODBB_01608 or PHODBB_02531

95. Phosphatidate transport via ABC system (n-C14:1, periplasm)
   ATP [cytosol] + H2O [cytosol] + 1,2-ditetradec-7-enoyl-sn-glycerol 3-phosphate [cytosol] → ADP [cytosol] + H+ [cytosol] + 1,2-ditetradec-7-enoyl-sn-glycerol 3-phosphate [periplasm] + Phosphate [cytosol]
   Genes: PHODBB_02531

96. Phosphatidate transport via ABC system (n-C16:0, periplasm)
   ATP [cytosol] + H2O [cytosol] + 1,2-dihexadecanoyl-sn-glycerol 3-phosphate [cytosol] → ADP [cytosol] + H+ [cytosol] + 1,2-dihexadecanoyl-sn-glycerol 3-phosphate [periplasm] + Phosphate [cytosol]
   Genes: PHODBB_01608 or PHODBB_02531

97. Phosphatidate transport via ABC system (n-C16:1, periplasm)
   ATP [cytosol] + H2O [cytosol] + 1,2-dihexadec-9-enoyl-sn-glycerol 3-phosphate [cytosol] → ADP [cytosol] + H+ [cytosol] + 1,2-dihexadec-9-enoyl-sn-glycerol 3-phosphate [periplasm] + Phosphate [cytosol]
   Genes: PHODBB_01608 or PHODBB_02531

98. Phosphatidate transport via ABC system (n-C18:0, periplasm)
   ATP [cytosol] + H2O [cytosol] + 1,2-dioctadecanoyl-sn-glycerol 3-phosphate [cytosol] → ADP [cytosol] + H+ [cytosol] + 1,2-dioctadecanoyl-sn-glycerol 3-phosphate [periplasm] + Phosphate [cytosol]
   Genes: PHODBB_01608 or PHODBB_02531

99. Phenylacetic acid transport via sodium symport MSF
   Sodium [periplasm] + Phenylacetic acid [periplasm] ⇌ Sodium [cytosol] + Phenylacetic acid [cytosol]
   Genes: PHODBB_01754

100. Phosphatidylethanolamine transport via ABC system (n-C12:0, periplasm)
   ATP [cytosol] + H2O [cytosol] + Phosphatidylethanolamine (didodecanoyl, n-C12:0) [cytosol] → ADP [cytosol] + H+ [cytosol] + Phosphatidylethanolamine (didodecanoyl, n-C12:0) [periplasm] + Phosphate [cytosol]
   Genes: PHODBB_01608 or PHODBB_02531

101. Phosphatidylethanolamine transport via ABC system (n-C14:1, periplasm)
   ATP [cytosol] + H2O [cytosol] + Phosphatidylethanolamine (ditetradec-7-enoyl, n-C14:1) [cytosol] → ADP [cytosol] + H+ [cytosol] + Phosphatidylethanolamine (ditetradec-7-enoyl, n-C14:1) [periplasm] + Phosphate [cytosol]
   Genes: PHODBB_01608 or PHODBB_02531

102. Phosphatidylethanolamine transport via ABC system (n-C16:0, periplasm)
   ATP [cytosol] + H2O [cytosol] + Phosphatidylethanolamine (dihexadecanoyl, n-C16:0) [cytosol] → ADP [cytosol] + H+ [cytosol] + Phosphatidylethanolamine (dihexadecanoyl, n-C16:0) [periplasm] + Phosphate [cytosol]
   Genes: PHODBB_01608 or PHODBB_02531

103. Phosphatidylethanolamine transport via ABC system (n-C16:1, periplasm)
   ATP [cytosol] + H2O [cytosol] + Phosphatidylethanolamine (dihexadec-9enoyl, n-C16:1) [cytosol] → ADP [cytosol] + H+ [cytosol] + Phosphatidylethanolamine (dihexadec-9enoyl, n-C16:1) [periplasm] + Phosphate [cytosol]
   Genes: PHODBB_01608 or PHODBB_02531

104. Phosphatidylethanolamine transport via ABC system (n-C18:0, periplasm)
   ATP [cytosol] + H2O [cytosol] + Phosphatidylethanolamine (dioctadecanoyl, n-C18:0) [cytosol] → ADP [cytosol] + H+ [cytosol] + Phosphatidylethanolamine (dioctadecanoyl, n-C18:0) [periplasm] + Phosphate [cytosol]
   Genes: PHODBB_01608 or PHODBB_02531

105. Phosphatidylethanolamine transport via ABC system (n-C18:1, periplasm)
   ATP [cytosol] + H2O [cytosol] + Phosphatidylethanolamine (dioctadec-11-enoyl, n-C18:1) [cytosol] → ADP [cytosol] + H+ [cytosol] + Phosphatidylethanolamine (dioctadec-11-enoyl, n-C18:1) [periplasm] + Phosphate [cytosol]
   Genes: PHODBB_01608 or PHODBB_02531

106. Phosphatidylglycerol transport via ABC system (n-C12:0, periplasm)
   ATP [cytosol] + H2O [cytosol] + Phosphatidylglycerol (didodecanoyl, n-C12:0) [cytosol] → ADP [cytosol] + H+ [cytosol] + Phosphatidylglycerol (didodecanoyl, n-C12:0) [periplasm] + Phosphate [cytosol]
   Genes: PHODBB_01608 or PHODBB_02531

107. Phosphatidylglycerol transport via ABC system (n-C14:0, periplasm)
   ATP [cytosol] + H2O [cytosol] + Phosphatidylglycerol (ditetradecanoyl, n-C14:0) [cytosol] → ADP [cytosol] + H+ [cytosol] + Phosphatidylglycerol (ditetradecanoyl, n-C14:0) [periplasm] + Phosphate [cytosol]
   Genes: PHODBB_01608 or PHODBB_02531

108. Phosphatidylglycerol transport via ABC system (n-C14:1, periplasm)
   ATP [cytosol] + H2O [cytosol] + Phosphatidylglycerol (ditetradec-7-enoyl, n-C14:1) [cytosol] → ADP [cytosol] + H+ [cytosol] + Phosphatidylglycerol (ditetradec-7-enoyl, n-C14:1) [periplasm] + Phosphate [cytosol]
   Genes: PHODBB_01608 or PHODBB_02531

109. Phosphatidylglycerol transport via ABC system (n-C16:0, periplasm)
   ATP [cytosol] + H2O [cytosol] + Phosphatidylglycerol (dihexadecanoyl, n-C16:0) [cytosol] → ADP [cytosol] + H+ [cytosol] + Phosphatidylglycerol (dihexadecanoyl, n-C16:0) [periplasm] + Phosphate [cytosol]
   Genes: PHODBB_01608 or PHODBB_02531

110. Phosphatidylglycerol transport via ABC system (n-C16:1, periplasm)
   ATP [cytosol] + H2O [cytosol] + Phosphatidylglycerol (dihexadec-9-enoyl, n-C16:1) [cytosol] → ADP [cytosol] + H+ [cytosol] + Phosphatidylglycerol (dihexadec-9-enoyl, n-C16:1) [periplasm] + Phosphate [cytosol]
   Genes: PHODBB_01608 or PHODBB_02531

111. Phosphatidylglycerol transport via ABC system (n-C18:0, periplasm)
   ATP [cytosol] + H2O [cytosol] + Phosphatidylglycerol (dioctadecanoyl, n-C18:0) [cytosol] → ADP [cytosol] + H+ [cytosol] + Phosphatidylglycerol (dioctadecanoyl, n-C18:0) [periplasm] + Phosphate [cytosol]
   Genes: PHODBB_01608 or PHODBB_02531

112. Phosphatidylglycerol transport via ABC system (n-C18:1, periplasm)
   ATP [cytosol] + H2O [cytosol] + Phosphatidylglycerol (dioctadec-11-enoyl, n-C18:1) [cytosol] → ADP [cytosol] + H+ [cytosol] + Phosphatidylglycerol (dioctadec-11-enoyl, n-C18:1) [periplasm] + Phosphate [cytosol]
   Genes: PHODBB_01608 or PHODBB_02531

113. Phosphatidylglycerophosphate transport via ABC system (n-C16:0, periplasm)
   ATP [cytosol] + H2O [cytosol] + Phosphatidylglycerophosphate (dihexadecanoyl, n-C16:0) [cytosol] → ADP [cytosol] + H+ [cytosol] + Phosphatidylglycerophosphate (dihexadecanoyl, n-C16:0) [periplasm] + Phosphate [cytosol]
   Genes: PHODBB_01608 or PHODBB_02531

114. Protoheme transport via ABC system (periplasm), EC 3.6.3.41
   ATP [cytosol] + H2O [cytosol] + Protoheme [cytosol] → ADP [cytosol] + H+ [cytosol] + Protoheme [periplasm] + Phosphate [cytosol]
   Genes: PHODBB_01091

115. H+/Propionate symporter (periplasm)
   H+ [periplasm] + Propionate (n-C3:0) [periplasm] → H+ [cytosol] + Propionate (n-C3:0) [cytosol]
   Genes: PHODBB_03173

116. Na+/Propionate symporter (periplasm)
   Sodium [periplasm] + Propionate (n-C3:0) [periplasm] → Sodium [cytosol] + Propionate (n-C3:0) [cytosol]
   Genes: PHODBB_03173

117. L-Prolinylglycine (Pro-Gly) transport via ABC system (periplasm)
   ATP [cytosol] + H2O [cytosol] + L-Prolinylglycine [periplasm] → ADP [cytosol] + H+ [cytosol] + Phosphate [cytosol] + L-Prolinylglycine [cytosol]
   Genes: (PHODBB_01406 and PHODBB_01978 and PHODBB_02245 and PHODBB_02760) or (PHODBB_01406 and PHODBB_01407 and PHODBB_01977 and PHODBB_01978 and PHODBB_02245) or (PHODBB_01406 and PHODBB_01407 and PHODBB_01978 and PHODBB_02245 and PHODBB_02760)

118. L-proline transport via ABC system (periplasm)
   ATP [cytosol] + H2O [cytosol] + L-Proline [periplasm] → ADP [cytosol] + H+ [cytosol] + Phosphate [cytosol] + L-Proline [cytosol]
   Genes: PHODBB_02057 or PHODBB_03409 or (PHODBB_01344 and PHODBB_01345 and PHODBB_01346 and PHODBB_01347 and PHODBB_01348)

119. L-proline reversible transport via proton symport (periplasm)
   H+ [periplasm] + L-Proline [periplasm] → H+ [cytosol] + L-Proline [cytosol]
   Genes: PHODBB_01936 or PHODBB_02771

120. Putrescine transport via ABC system (periplasm), EC 3.6.3.31
   ATP [cytosol] + H2O [cytosol] + Putrescine [periplasm] → ADP [cytosol] + H+ [cytosol] + Phosphate [cytosol] + Putrescine [cytosol]
   Genes: PHODBB_01446 or PHODBB_01920 or PHODBB_01983 or (PHODBB_01445 and PHODBB_01446)

121. Putrescine transport in via proton symport
   H+ [periplasm] + Putrescine [periplasm] → H+ [cytosol] + Putrescine [cytosol]
   Genes: PHODBB_01149 or PHODBB_01505 or PHODBB_02025 or PHODBB_02379

122. Pyruvate reversible transport via proton symport (periplasm)
   H+ [periplasm] + Pyruvate [periplasm] → H+ [cytosol] + Pyruvate [cytosol]
   Genes: PHODBB_03173

123. Pyruvate transport via sodium symport
   Sodium [periplasm] + Pyruvate [periplasm] → Sodium [cytosol] + Pyruvate [cytosol]
   Genes: PHODBB_03173

124. R 3 Hydroxyphenyl acid transport diffusion C70   periplasm
   3 Hydroxy 7 phenylheptanoic acid [periplasm] ⇌ 3 Hydroxy 7 phenylheptanoic acid [cytosol]

125. D-ribose transport via ABC system (periplasm), EC 3.6.3.17
   ATP [cytosol] + H2O [cytosol] + D-Ribose [periplasm] → ADP [cytosol] + H+ [cytosol] + Phosphate [cytosol] + D-Ribose [cytosol]
   Genes: PHODBB_02569 or PHODBB_02571 or (PHODBB_00292 and PHODBB_02330 and PHODBB_02558) or (PHODBB_02594 and PHODBB_02595 and PHODBB_02596) or (PHODBB_02594 and PHODBB_02596 and PHODBB_02597) or (PHODBB_02595 and PHODBB_02596 and PHODBB_02597) or (PHODBB_01161 and PHODBB_02558 and PHODBB_02569 and PHODBB_02570) or (PHODBB_01593 and PHODBB_02558 and PHODBB_02569 and PHODBB_02570) or (PHODBB_02440 and PHODBB_02558 and PHODBB_02570 and PHODBB_03317) or (PHODBB_02594 and PHODBB_02595 and PHODBB_02596 and PHODBB_02597)

126. Salmochelin S4 transport via ABC system periplasm
   ATP [cytosol] + H2O [cytosol] + Salmochelin-S4 [cytosol] → ADP [cytosol] + H+ [cytosol] + Phosphate [cytosol] + Salmochelin-S4 [periplasm]
   Genes: PHODBB_01276 or PHODBB_02908

127. Shikimate transport in via proton symport (periplasm)
   H+ [periplasm] + Shikimate [periplasm] → H+ [cytosol] + Shikimate [cytosol]
   Genes: PHODBB_01207 or PHODBB_01373 or PHODBB_02144

128. Sulfite transport via ABC system (periplasm)
   ATP [cytosol] + H2O [cytosol] + Sulfite [periplasm] → ADP [cytosol] + H+ [cytosol] + Phosphate [cytosol] + Sulfite [cytosol]
   Genes: PHODBB_01983 or (PHODBB_01921 and PHODBB_01984)

129. D Tagatose transport via PEPPyr PTS periplasm
   Phosphoenolpyruvate [cytosol] + D-Tagatose [periplasm] → Pyruvate [cytosol] + D-Tagatose-1-phosphate [cytosol]
   Genes: PHODBB_03329

130. Thiocyanate transport via diffusion  periplasm to periplasm
   Thiocyanate [periplasm] ⇌ Thiocyanate [cytosol]
   Genes: none (spontaneous)

131. Trinitrotoluene transport via diffusion  periplasm to cytosol  irreversible
   2 4 6 Trinitrotoluene [periplasm] → 2 4 6 Trinitrotoluene [cytosol]

132. Uracil transport in via proton symport (periplasm)
   H+ [periplasm] + Uracil [periplasm] → H+ [cytosol] + Uracil [cytosol]
   Genes: PHODBB_01805

133. L-valine transport via ABC system (periplasm)
   ATP [cytosol] + H2O [cytosol] + L-Valine [periplasm] → ADP [cytosol] + H+ [cytosol] + Phosphate [cytosol] + L-Valine [cytosol]
   Genes: PHODBB_03409 or (PHODBB_01189 and PHODBB_01190) or (PHODBB_01190 and PHODBB_01191) or (PHODBB_01187 and PHODBB_01189 and PHODBB_01191) or (PHODBB_01188 and PHODBB_01190 and PHODBB_01191) or (PHODBB_01189 and PHODBB_01190 and PHODBB_01191)

134. D-xylose transport via ABC system (periplasm)
   ATP [cytosol] + H2O [cytosol] + D-Xylose [periplasm] → ADP [cytosol] + H+ [cytosol] + Phosphate [cytosol] + D-Xylose [cytosol]
   Genes: PHODBB_02296 and PHODBB_02297 and PHODBB_03279

135. D-xylose transport in via proton symport (periplasm)
   H+ [periplasm] + D-Xylose [periplasm] → H+ [cytosol] + D-Xylose [cytosol]
   Genes: PHODBB_01700

136. Zinc transport out via antiport (periplasm)
   H+ [periplasm] + Potassium [periplasm] + Zinc [cytosol] → H+ [cytosol] + Potassium [cytosol] + Zinc [periplasm]
   Genes: PHODBB_03374

137. 4-hydroxybenzoate transport out via antiporter
   4-Hydroxybenzoate [cytosol] + H+ [periplasm] → 4-Hydroxybenzoate [periplasm] + H+ [cytosol]

138. UHBZ1t LPAREN pp RPAREN
   4-Hydroxybenzoate [periplasm] + H+ [periplasm] → 4-Hydroxybenzoate [cytosol] + H+ [cytosol]
   Genes: PHODBB_00735

139. L-arabinose transport via ABC system (periplasm), EC 3.6.3.17
   L-Arabinose [periplasm] + ATP [cytosol] + H2O [cytosol] → ADP [cytosol] + L-Arabinose [cytosol] + H+ [cytosol] + Phosphate [cytosol]
   Genes: PHODBB_03317

140. L-arabinose transport via proton antiport (periplasm)
   L-Arabinose [cytosol] + H+ [periplasm] → L-Arabinose [periplasm] + H+ [cytosol]
   Genes: PHODBB_00927

141. Choline transport via ABC system (periplasm)
   ATP [cytosol] + Choline [periplasm] + H2O [cytosol] → ADP [cytosol] + Choline [cytosol] + H+ [cytosol] + Phosphate [cytosol]
   Genes: PHODBB_02471

142. Choline transport via proton antiport (periplasm)
   Choline [cytosol] + H+ [periplasm] → Choline [periplasm] + H+ [cytosol]
   Genes: PHODBB_01175

143. Chromate transport via ABC system (periplasm)
   ATP [cytosol] + Chromate [periplasm] + H2O [cytosol] → ADP [cytosol] + Chromate [cytosol] + H+ [cytosol] + Phosphate [cytosol]
   Genes: PHODBB_01983 or (PHODBB_01921 and PHODBB_01984)

144. Chromate transport out via proton antiport (cytoplasm to periplasm)
   Chromate [cytosol] + H+ [periplasm] → Chromate [periplasm] + H+ [cytosol]

145. L-cysteine export via ABC system (cytoplasm to periplasm), EC 3.6.3.21
   ATP [cytosol] + L-Cysteine [cytosol] + H2O [cytosol] → ADP [cytosol] + L-Cysteine [periplasm] + H+ [cytosol] + Phosphate [cytosol]
   Genes: PHODBB_02677

146. L-cysteine uptake via ABC system (periplasm), EC 3.6.3.21
   ATP [cytosol] + L-Cysteine [periplasm] + H2O [cytosol] → ADP [cytosol] + L-Cysteine [cytosol] + H+ [cytosol] + Phosphate [cytosol]
   Genes: PHODBB_03412 or (PHODBB_02009 and PHODBB_03411)

147. L-cysteine export via facilitated transport
   L-Cysteine [cytosol] → L-Cysteine [periplasm]
   Genes: PHODBB_03069

148. Glycine betaine transport via ABC system (periplasm)
   ATP [cytosol] + Glycine betaine [periplasm] + H2O [cytosol] → ADP [cytosol] + Glycine betaine [cytosol] + H+ [cytosol] + Phosphate [cytosol]
   Genes: PHODBB_02057 or PHODBB_02471

149. Glycine betaine transport via proton antiport (periplasm)
   Glycine betaine [cytosol] + H+ [periplasm] → Glycine betaine [periplasm] + H+ [cytosol]
   Genes: PHODBB_01175

150. Glycine betaine transport via proton symport (periplasm)
   Glycine betaine [periplasm] + H+ [periplasm] → Glycine betaine [cytosol] + H+ [cytosol]
   Genes: PHODBB_01936

151. Glycine transport in via proton symport (periplasm)
   Glycine [periplasm] + H+ [periplasm] → Glycine [cytosol] + H+ [cytosol]
   Genes: PHODBB_02293

152. Glycine transport via facillitated diffusion
   Glycine [cytosol] ⇌ Glycine [periplasm]

153. Glutathione export via ABC system (cytoplasm to periplasm)
   ATP [cytosol] + Reduced glutathione [cytosol] + H2O [cytosol] → ADP [cytosol] + Reduced glutathione [periplasm] + H+ [cytosol] + Phosphate [cytosol]
   Genes: PHODBB_02531 or PHODBB_02677

154. Reduced glutathione via ABC system (periplasm)
   ATP [cytosol] + Reduced glutathione [periplasm] + H2O [cytosol] → ADP [cytosol] + Reduced glutathione [cytosol] + H+ [cytosol] + Phosphate [cytosol]
   Genes: (PHODBB_01063 and PHODBB_01065 and PHODBB_01405 and PHODBB_02236) or (PHODBB_01063 and PHODBB_01065 and PHODBB_01405 and PHODBB_03245) or (PHODBB_01063 and PHODBB_01405 and PHODBB_01970 and PHODBB_03245)

155. L-lysine transport via ABC system (periplasm), EC 3.6.3.21
   ATP [cytosol] + H2O [cytosol] + L-Lysine [periplasm] → ADP [cytosol] + H+ [cytosol] + L-Lysine [cytosol] + Phosphate [cytosol]
   Genes: PHODBB_03409

156. L-lysine transport out via proton antiport (cytoplasm to periplasm)
   H+ [periplasm] + L-Lysine [cytosol] → H+ [cytosol] + L-Lysine [periplasm]
   Genes: PHODBB_01559

157. Melibiose transport in via symport (periplasm)
   H+ [periplasm] + Melibiose [periplasm] → H+ [cytosol] + Melibiose [cytosol]
   Genes: PHODBB_01700

158. Melibiose transport in via antiport (periplasm)
   H+ [periplasm] + Melibiose [cytosol] → H+ [cytosol] + Melibiose [periplasm]
   Genes: PHODBB_00927

159. Spermidine transport via ABC system (periplasm), EC 3.6.3.31
   ATP [cytosol] + H2O [cytosol] + Spermidine [periplasm] → ADP [cytosol] + H+ [cytosol] + Phosphate [cytosol] + Spermidine [cytosol]
   Genes: PHODBB_01446 or PHODBB_01983 or (PHODBB_01445 and PHODBB_01446)

160. Spermidine transport out via proton antiport (periplasm)
   H+ [periplasm] + Spermidine [cytosol] → H+ [cytosol] + Spermidine [periplasm]
   Genes: PHODBB_01176 and PHODBB_03170

161. L-threonine transport via ABC system (periplasm)
   ATP [cytosol] + H2O [cytosol] + L-Threonine [periplasm] → ADP [cytosol] + H+ [cytosol] + Phosphate [cytosol] + L-Threonine [cytosol]
   Genes: (PHODBB_01189 and PHODBB_01190) or (PHODBB_01187 and PHODBB_01189 and PHODBB_01191) or (PHODBB_01189 and PHODBB_01190 and PHODBB_01191)

162. L-threonine efflux transport via proton antiport (periplasm)
   H+ [periplasm] + L-Threonine [cytosol] → H+ [cytosol] + L-Threonine [periplasm]
   Genes: PHODBB_02872